Nucleotides in an organism or community that the file does not name
Subsystem of SRR9220104.asm1 (Gibbons-Lab/2021_microbiome_course_data), a genome-scale metabolic model of an organism or community that the file does not name. It holds 7 reactions and 7 genes.
The model file names no subsystems; reactions are grouped by the subsystem or pathway that their identifiers have in BiGG, VMH, KEGG or MetaCyc, so a group may be only a fragment of its pathway.

1. Adenylate kinase (d form) (ADKd)
   DAMP + DATP <=> 2 DADP  (cytosol)
   Genes: k141_107_24

2. 3'-Phospho-5'-adenylyl sulfate 3'-phosphohydrolase (BPNT2), EC 3.1.3.7
   H2O + 3'-Phosphoadenylyl sulfate => Adenosine 5'-phosphosulfate + Phosphate  (cytosol)
   Genes: k141_751_67

3. Adenylate kinase (CPK1)
   CMP + CTP <=> 2 CDP  (cytosol)
   Genes: k141_107_24

4. Adenylate kinase (CYTK2_1)
   CTP + DCMP <=> CDP + DCDP  (cytosol)
   Genes: k141_107_24

5. Nucleoside-diphosphatase (dUDP) (NDP8), EC 3.6.1.23
   DUDP + H2O => DUMP + H+ + Phosphate  (cytosol)
   Genes: k141_374_84

6. Nucleoside-diphosphate kinase (ATP dIDP) (NDPK10), EC 2.7.4.6
   ATP + DIDP; 2'-deoxyinosine-5'-diphosphate(3-) <=> ADP + DITP(4-)  (cytosol)
   Genes: k141_510_70

7. Sulfate adenylyltransferase (SADT), EC 2.7.7.4
   ATP + H+ + Sulfate => Adenosine 5'-phosphosulfate + Diphosphate  (cytosol)
   Genes: k141_656_74 or (k141_656_72 and k141_656_73)

Genes: k141_107_24, k141_751_67, k141_374_84, k141_510_70, k141_656_74, k141_656_72, k141_656_73